Gut microbiome atlas model msp_1193: Tryptophan metabolism
Organism: Dialister pneumosintes (metagenomic species pangenome msp_1193)
4 reactions.
The model file names no subsystems; reactions are grouped by the subsystem or pathway that their identifiers have in BiGG, VMH, KEGG or MetaCyc, so a group may be only a fragment of its pathway.

1. Indole-3-acetaldehyde:NAD+ oxidoreductase, EC 1.2.1.3
   H2O + NAD + Indoleacetaldehyde -> NADH + 2 H+ + Indoleacetate  (cytosol)

2. 3-Indoleacetonitrile aminohydrolase, EC 3.5.5.1
   2 H2O + 3-Indoleacetonitrile <-> NH3 + Indoleacetate  (cytosol)

3. Indole-3-acetamide amidohydrolase, EC 3.5.1.4
   H2O + Indole-3-acetamide -> NH3 + Indoleacetate  (cytosol)

4. 5-Hydroxyindoleacetaldehyde:NAD+ oxidoreductase, EC 1.2.1.3
   H2O + NAD + 5-Hydroxyindoleacetaldehyde -> NADH + 2 H+ + 5-Hydroxyindoleacetate  (cytosol)